One subsystem of SRR9220281.asm1 (Gibbons-Lab/2021_microbiome_course_data), a genome-scale metabolic model of an organism or community that the file does not name: 88 reactions and 45 genes.
The model file names no subsystems; reactions are grouped by the subsystem or pathway that their identifiers have in BiGG, VMH, KEGG or MetaCyc, so a group may be only a fragment of its pathway.

reaction | equation | compartment | EC | gene rule | PMID
Adenosine deaminase | Adenosine + H2O + H+ => Inosine + Ammonium | cytosol | 3.5.4.4 | k141_1_62 or k141_65_169 | -
Inosine hydrolase | H2O + Inosine => Hypoxanthine + D-Ribose | cytosol | 3.2.2.1, 3.2.2.2, 3.2.2.8 | k141_75_70 | -
Hypoxanthine dehydrogenase | H2O + Hypoxanthine + Nicotinamide adenine dinucleotide => H+ + Nicotinamide adenine dinucleotide - reduced + Xanthine | cytosol | 1.17.1.4 | k141_10_19 or k141_10_20 or k141_10_21 or (k141_10_20 and k141_10_21) or (k141_10_19 and k141_10_20 and k141_10_21) | -
Purine-nucleoside phosphorylase (Xanthosine) | Phosphate + Xanthosine <=> Alpha-D-Ribose 1-phosphate + Xanthine | cytosol | 2.4.2.-, 2.4.2.1 | k141_1_61 | -
Purine-nucleoside phosphorylase (Adenosine) | Adenosine + Phosphate <=> Adenine + Alpha-D-Ribose 1-phosphate | cytosol | 2.4.2.1 | k141_1_61 | -
Adenine deaminase | Adenine + H2O + H+ => Hypoxanthine + Ammonium | cytosol | 3.5.4.2 | k141_1_62 | -
Hypoxanthine phosphoribosyltransferase (Hypoxanthine) | Hypoxanthine + 5-Phospho-alpha-D-ribose 1-diphosphate => IMP + Diphosphate | cytosol | 2.4.2.8 | k141_57_52 or k141_57_70 | -
Purine-nucleoside phosphorylase (Inosine) | Inosine + Phosphate <=> Hypoxanthine + Alpha-D-Ribose 1-phosphate | cytosol | 2.4.2.1, 2.4.2.15 | k141_1_61 | -
Purine-nucleoside phosphorylase (Deoxyinosine) | Deoxyinosine + Phosphate <=> 2-Deoxy-D-ribose 1-phosphate + Hypoxanthine | cytosol | 2.4.2.1, 2.4.2.4 | k141_1_61 | -
Deoxyuridine phosphorylase | Deoxyuridine + Phosphate <=> 2-Deoxy-D-ribose 1-phosphate + Uracil | cytosol | 2.4.2.1, 2.4.2.2, 2.4.2.3, 2.4.2.4 | k141_1_61 or k141_1_64 | -
Purine-nucleoside phosphorylase (Deoxyadenosine) | Deoxyadenosine + Phosphate <=> 2-Deoxy-D-ribose 1-phosphate + Adenine | cytosol | 2.4.2.1 | k141_1_61 | -
Purine-nucleoside phosphorylase (Deoxyguanosine) | Deoxyguanosine + Phosphate <=> 2-Deoxy-D-ribose 1-phosphate + Guanine | cytosol | 2.4.2.1, 2.4.2.4 | k141_1_61 | -
Thymidine phosphorylase | Phosphate + Thymidine <=> 2-Deoxy-D-ribose 1-phosphate + Thymine | cytosol | 2.4.2.2, 2.4.2.4 | k141_1_61 | -
Guanine phosphoribosyltransferase | Guanine + 5-Phospho-alpha-D-ribose 1-diphosphate => GMP + Diphosphate | cytosol | 2.4.2.22, 2.4.2.7, 2.4.2.8 | k141_16_87 or k141_57_52 or k141_57_70 | -
Guanylate kinase (GMP:ATP) | ATP + GMP <=> ADP + GDP | cytosol | 2.7.4.8 | k141_74_32 | -
Purine-nucleoside phosphorylase (Guanosine) | Guanosine + Phosphate <=> Guanine + Alpha-D-Ribose 1-phosphate | cytosol | 2.4.2.1, 2.4.2.15 | k141_1_61 | -
Pyrimidine-nucleoside phosphorylase (uracil) | Phosphate + Uridine <=> Alpha-D-Ribose 1-phosphate + Uracil | cytosol | 2.4.2.2, 2.4.2.3 | k141_1_64 | -
Uracil phosphoribosyltransferase | 5-Phospho-alpha-D-ribose 1-diphosphate + Uracil => Diphosphate + UMP | cytosol | 2.4.2.9 | k141_65_51 | -
UMP kinase | ATP + UMP <=> ADP + UDP | cytosol | 2.7.4.14, 2.7.4.22, 2.7.4.4 | k141_10_23 or k141_30_13 or k141_56_60 or (k141_10_23 and k141_56_60) | -
Adenine phosphoribosyltransferase | Adenine + 5-Phospho-alpha-D-ribose 1-diphosphate => AMP + Diphosphate | cytosol | 2.4.2.7, 2.4.2.8 | k141_16_87 or k141_57_70 | -
Xanthine dehydrogenase | H2O + Nicotinamide adenine dinucleotide + Xanthine => H+ + Nicotinamide adenine dinucleotide - reduced + Urate | cytosol | 1.17.1.4 | k141_10_21 or (k141_10_20 and k141_10_21) | -
Xanthine phosphoribosyltransferase | 5-Phospho-alpha-D-ribose 1-diphosphate + Xanthine => Diphosphate + Xanthosine 5'-phosphate | cytosol | 2.4.2.22, 2.4.2.8 | k141_10_22 or k141_57_52 or k141_57_70 | -
Adenylate kinase | AMP + ATP <=> 2 ADP | cytosol | 2.7.4.3 | k141_63_10 | -
Adentylate kinase (GTP) | AMP + GTP <=> ADP + GDP | cytosol | 2.7.4.10, 2.7.4.4 | k141_63_10 or k141_74_32 | -
Adenosine kinase | Adenosine + ATP => ADP + AMP + H+ | cytosol | 2.7.1.20, 2.7.1.74 | k141_63_10 or k141_72_60 or k141_76_61 | -
ADPribose diphosphatase | ADPribose + H2O => AMP + 2 H+ + Alpha-D-Ribose 5-phosphate | cytosol | 3.6.1.13 | k141_15_112 or k141_15_138 or k141_20_2 | -
Ap4A synthetase | 2 ATP + H+ => P1,P4-Bis(5'-adenosyl) tetraphosphate + Diphosphate | cytosol | 2.7.7 | k141_26_60 or k141_34_11 | -
Ap4A hydrolase | P1,P4-Bis(5'-adenosyl) tetraphosphate + H2O => 2 ADP + 2 H+ | cytosol | 3.6.1.41 | - | -
ATP amine hydrolysis (spontaneous) | ATP + H2O + H+ => ITP + Ammonium | cytosol | 3.5.4.17, 3.5.4.18 | none (spontaneous) | -
Adentylate kinase (ITP) | AMP + ITP <=> ADP + IDP | cytosol | - | k141_63_10 | -
Nucleoside-triphosphatase (ITP) | H2O + ITP => H+ + IDP + Phosphate | cytosol | 3.6.1.5 | k141_72_39 | -
Nucleoside triphosphate pyrophosphorylase (itp) | H2O + ITP => H+ + IMP + Diphosphate | cytosol | 3.6.1.-, 3.6.1.8, 3.6.1.9 | k141_76_108 | -
Cytosine deaminase | Cytosine + H2O + H+ => Ammonium + Uracil | cytosol | 3.5.4.1 | k141_65_169 | -
Cytidine deaminase | Cytidine + H2O + H+ => Ammonium + Uridine | cytosol | 3.5.4.5 | k141_1_63 | -
Uridine kinase  ATPUridine | ATP + Uridine => ADP + H+ + UMP | cytosol | 2.7.1.213, 2.7.1.48 | k141_74_69 | -
Uridine kinase (GTP:Uridine) | GTP + Uridine => GDP + H+ + UMP | cytosol | 2.7.1.48 | k141_74_69 | -
ATP:cytidine 5'-phosphotransferase | ATP + Cytidine => ADP + CMP + H+ | cytosol | 2.7.1.213, 2.7.1.48 | k141_74_69 | -
Cytidine kinase (GTP) | Cytidine + GTP => CMP + GDP + H+ | cytosol | 2.7.1.213, 2.7.1.48 | k141_74_69 | -
Cytidylate kinase (CMP) | ATP + CMP <=> ADP + CDP | cytosol | 2.7.4.14, 2.7.4.25 | k141_30_13 or k141_56_60 | -
Nucleoside-diphosphate kinase (ATP:CDP) | ATP + CDP <=> ADP + CTP | cytosol | 2.7.4.6 | k141_63_10 | -
Nucleoside-triphosphatase (CTP) | CTP + H2O => CDP + H+ + Phosphate | cytosol | 3.6.1.15, 3.6.1.5 | k141_72_39 or k141_76_108 | -
Pyruvate kinase(4) | CDP + H+ + Phosphoenolpyruvate => CTP + Pyruvate | cytosol | 2.7.1.40 | k141_74_24 | -
Nucleoside triphosphate pyrophosphorylase (ctp) | CTP + H2O => CMP + H+ + Diphosphate | cytosol | 3.6.1.65, 3.6.1.8, 3.6.1.9 | k141_20_2 or k141_55_14 | -
Ribonucleoside triphosphate reductase  CTP | CTP + Reduced thioredoxin => DCTP + H2O + Oxidized thioredoxin | cytosol | 1.17.4.2 | k141_12_18 or k141_65_137 or (k141_65_137 and k141_65_139) | -
Nucleoside-diphosphate kinase (ATP:dCDP) | ATP + DCDP <=> ADP + DCTP | cytosol | 2.7.4.6 | k141_63_10 | -
Nucleoside triphosphate pyrophosphorylase (dctp) | DCTP + H2O => DCMP + H+ + Diphosphate | cytosol | 3.6.1.12, 3.6.1.65, 3.6.1.9 | k141_15_112 or k141_20_2 or k141_55_14 | -
Cytidylate kinase (dCMP) | ATP + DCMP <=> ADP + DCDP | cytosol | 2.7.4.13, 2.7.4.14, 2.7.4.25 | k141_56_60 | -
Ribonucleoside-triphosphate reductase (CTP) (flavodoxin) | CTP + Flavodoxin (reduced) - obsolete => DCTP + Flavodoxin (oxidized) - obsolete + H2O | cytosol | - | k141_65_137 or (k141_65_137 and k141_65_139) | -
Ribonucleoside-diphosphate reductase (CDP) | CDP + Reduced thioredoxin => DCDP + H2O + Oxidized thioredoxin | cytosol | 1.17.4.1 | k141_12_18 | -
Deoxyadenosine deaminase | Deoxyadenosine + H2O + H+ => Deoxyinosine + Ammonium | cytosol | 3.5.4.4 | k141_1_62 or k141_65_169 | -
Deoxyadenylate kinase | ATP + DAMP <=> ADP + DADP | cytosol | 2.7.4.11, 2.7.4.13, 2.7.4.3 | k141_63_10 | -
Nucleoside-diphosphate kinase (ATP:dADP) | ATP + DADP <=> ADP + DATP | cytosol | 2.7.4.6 | k141_63_10 | -
DATP amine hydrolysis (spontaneous) | DATP + H2O + H+ => DITP(4-) + Ammonium | cytosol | - | none (spontaneous) | -
Nucleoside triphosphate pyrophosphorylase (ditp) | DITP(4-) + H2O => DIMP C10H12N4O7P + H+ + Diphosphate | cytosol | 3.6.1.-, 3.6.1.66 | k141_76_108 | -
5'-nucleotidase (dIMP) | DIMP C10H12N4O7P + H2O => Deoxyinosine + Phosphate | cytosol | - | - | -
Deoxycytidine deaminase | Deoxycytidine + H2O + H+ => Deoxyuridine + Ammonium | cytosol | 3.5.4.5 | k141_1_63 | -
GTP diphosphohydrolase | GTP + 2 H2O => GMP + 2 H+ + 2 Phosphate | cytosol | 3.6.1.5 | k141_16_86 | -
GTP amine hydrolysis (spontaneous) | GTP + H2O + H+ => Ammonium + XTP | cytosol | - | none (spontaneous) | -
Nucleoside triphosphate pyrophosphorylase (xtp) | H2O + XTP => H+ + Diphosphate + Xanthosine 5'-phosphate | cytosol | 3.6.1.-, 3.6.1.66 | k141_76_108 | -
Nucleoside-diphosphate kinase (ATP:GDP) | ATP + GDP <=> ADP + GTP | cytosol | 2.7.4.6 | k141_63_10 | -
Nucleoside-diphosphate kinase (ATP:UDP) | ATP + UDP <=> ADP + UTP | cytosol | 2.7.4.6 | k141_63_10 | -
Ribonucleoside triphosphate reductase  UTP | Reduced thioredoxin + UTP => DUTP + H2O + Oxidized thioredoxin | cytosol | 1.17.4.2 | k141_12_18 or k141_65_137 or (k141_65_137 and k141_65_139) | -
DUTP diphosphatase | DUTP + H2O => DUMP + H+ + Diphosphate | cytosol | 3.6.1.-, 3.6.1.23, 3.6.1.9 | k141_15_112 or k141_20_2 or k141_50_22 | -
Thymidylate synthase | DUMP + 5,10-Methylenetetrahydrofolate => 7,8-Dihydrofolate + DTMP | cytosol | 2.1.1.45 | k141_16_78 | -
DTMP kinase | ATP + DTMP <=> ADP + DTDP | cytosol | 2.7.4.12, 2.7.4.13, 2.7.4.9 | - | -
Nucleoside-diphosphate kinase (ATP:dTDP) | ATP + DTDP <=> ADP + DTTP | cytosol | 2.7.4.6 | k141_63_10 | -
Nucleoside triphosphate pyrophosphorylase (dttp) | DTTP + H2O => DTMP + H+ + Diphosphate | cytosol | 3.6.1.19, 3.6.1.9 | k141_15_112 or k141_20_2 | -
Uridylate kinase (dUMP) | ATP + DUMP <=> ADP + DUDP | cytosol | 2.7.4.13, 2.7.4.4, 2.7.4.9 | k141_10_23 or k141_56_60 | -
Nucleoside-diphosphate kinase (ATP:dUDP) | ATP + DUDP <=> ADP + DUTP | cytosol | 2.7.4.6 | k141_63_10 | -
Ribonucleoside-triphosphate reductase (UTP) (flavodoxin) | Flavodoxin (reduced) - obsolete + UTP => DUTP + Flavodoxin (oxidized) - obsolete + H2O | cytosol | - | k141_65_137 or (k141_65_137 and k141_65_139) | -
Nicotinate-nucleotide adenylyltransferase | ATP + H+ + Nicotinate D-ribonucleotide <=> Deamino-NAD+ + Diphosphate | cytosol | 2.7.7.1, 2.7.7.18 | k141_15_6 | -
Nucleoside-triphosphatase (GTP) | GTP + H2O => GDP + H+ + Phosphate | cytosol | 3.6.1.15, 3.6.1.5, 3.6.5.1, 3.6.5.2, 3.6.5.3, 3.6.5.4, 3.6.5.5, 3.6.5.6 | k141_63_50 or k141_69_2 or k141_70_26 or k141_72_39 or k141_76_59 or (k141_17_59 and k141_76_108 and k141_76_59 and k141_76_60) | -
Nucleoside triphosphate pyrophosphorylase (gtp) | GTP + H2O => GMP + H+ + Diphosphate | cytosol | 3.6.1.-, 3.6.1.8, 3.6.1.9 | k141_20_2 | -
Nucleoside triphosphate tripolyhydrolase | GTP + H2O => Guanosine + Inorganic triphosphate | cytosol | - | k141_65_167 | -
Pyruvate kinase(2) | H+ + Phosphoenolpyruvate + UDP => Pyruvate + UTP | cytosol | 2.7.1.40 | k141_74_24 | -
Pyruvate kinase(3) | GDP + H+ + Phosphoenolpyruvate => GTP + Pyruvate | cytosol | 2.7.1.40 | k141_74_24 | -
Ribonucleoside-diphosphate reductase (ADP) | ADP + Reduced thioredoxin => DADP + H2O + Oxidized thioredoxin | cytosol | 1.17.4.1 | k141_12_18 | -
Ribonucleoside-diphosphate reductase (GDP) | GDP + Reduced thioredoxin => DGDP + H2O + Oxidized thioredoxin | cytosol | 1.17.4.1 | k141_12_18 | -
Deoxyguanylate kinase (dGMP:ATP) | ATP + DGMP <=> ADP + DGDP | cytosol | 2.7.4.12, 2.7.4.13, 2.7.4.8 | k141_74_32 | -
Nucleoside-diphosphate kinase (ATP:dGDP) | ATP + DGDP <=> ADP + DGTP | cytosol | 2.7.4.6 | k141_63_10 | -
Nucleoside triphosphate pyrophosphorylase (dgtp) | DGTP + H2O => DGMP + H+ + Diphosphate | cytosol | 3.6.1.-, 3.6.1.19, 3.6.1.9 | k141_20_2 | -
Nucleoside triphosphate tripolyhydrolase | DGTP + H2O => Deoxyguanosine + Inorganic triphosphate | cytosol | 3.1.5.1 | k141_65_167 | -
Ribonucleoside-diphosphate reductase (UDP) | Reduced thioredoxin + UDP => DUDP + H2O + Oxidized thioredoxin | cytosol | 1.17.4.1 | k141_12_18 | -
Ribonucleoside triphosphate reductase  ATP | ATP + Reduced thioredoxin => DATP + H2O + Oxidized thioredoxin | cytosol | 1.17.4.2 | k141_12_18 or k141_65_137 or (k141_65_137 and k141_65_139) | -
Ribonucleoside-triphosphate reductase (ATP) (flavodoxin) | ATP + Flavodoxin (reduced) - obsolete => DATP + Flavodoxin (oxidized) - obsolete + H2O | cytosol | - | k141_65_137 or (k141_65_137 and k141_65_139) | -
Ribonucleoside triphosphate reductase  GTP | GTP + Reduced thioredoxin => DGTP + H2O + Oxidized thioredoxin | cytosol | 1.17.4.2 | k141_12_18 or k141_65_137 or (k141_65_137 and k141_65_139) | -
Ribonucleoside-triphosphate reductase (GTP) (flavodoxin) | Flavodoxin (reduced) - obsolete + GTP => DGTP + Flavodoxin (oxidized) - obsolete + H2O | cytosol | - | k141_65_137 or (k141_65_137 and k141_65_139) | -
Xanthosine hydrolase | H2O + Xanthosine => D-Ribose + Xanthine | cytosol | 3.2.2.1 | k141_75_70 | -

Genes: k141_1_62, k141_65_169, k141_63_10, k141_74_32, k141_72_60, k141_76_61, k141_15_112, k141_15_138, k141_20_2, k141_16_87, k141_57_70, k141_26_60, k141_34_11, k141_1_63, k141_74_69, k141_30_13, k141_56_60, k141_1_61, k141_1_64, k141_50_22, k141_16_86, k141_57_52, k141_10_19, k141_10_20, k141_10_21, k141_75_70, k141_15_6, k141_72_39, k141_63_50, k141_69_2, k141_70_26, k141_76_59, k141_17_59, k141_76_108, k141_76_60, k141_55_14, k141_65_167, k141_74_24, k141_12_18, k141_65_137, k141_65_139, k141_16_78, k141_10_23, k141_65_51, k141_10_22

Subsystem: Nucleotide Salvage Pathway